Lactobacillus salivarius strain KLW008 (Tjmoutinho/Lactobacillus): Glutathione metabolism
Organism: Ligilactobacillus salivarius
4 reactions and 5 genes.
The model file names no subsystems; reactions are grouped by the subsystem or pathway that their identifiers have in BiGG, VMH, KEGG or MetaCyc, so a group may be only a fragment of its pathway.

- H2O + Cys-Gly ⇌ Glycine + L-Cysteine in the cytosol. L-cysteinylglycine dipeptidase (EC 3.4.11.1, 3.4.11.2, 3.4.11.23), encoded by 1624__SBML_DOTbSBML_DOT__peg_._1805 or 1624__SBML_DOTbSBML_DOT__peg_._377.
- ATP + L-Glutamate + L-Cysteine → ADP + Phosphate + H+ + gamma-Glutamylcysteine in the cytosol. L-Glutamate:L-cysteine gamma-ligase (ADP-forming) (EC 6.3.2.2), encoded by 1624__SBML_DOTbSBML_DOT__peg_._1008.
- L-Glutamate + Cys-Gly → H2O + GSH in the cytosol. glutathione gamma-glutamylaminopeptidase (EC 2.3.2.2, 3.4.19.13), no gene assigned.
- 2 GSH + H2S2O3 ⇌ H+ + Sulfite + Oxidized glutathione + H2S in the cytosol. Thiosulfate:thiol sulfurtransferase (EC 2.8.1.3), encoded by 1624__SBML_DOTbSBML_DOT__peg_._1397 or 1624__SBML_DOTbSBML_DOT__peg_._819.